BiGGr 562_46742: Glycolysis / Gluconeogenesis
Organism: Escherichia coli (genome 562.46742)
18 reactions and 32 genes.
The model file names no subsystems; reactions are grouped by the subsystem or pathway that their identifiers have in BiGG, VMH, KEGG or MetaCyc, so a group may be only a fragment of its pathway.

reaction | equation | compartment | EC | gene rule | PMID
Glucose-1-phosphatase | D-glucopyranose 1-phosphate(2-) + H2O → D-glucopyranose + phosphate | cytosol | 3.1.3.10 | JKJIHJFK_01534 or JKJIHJFK_05282 or JKJIHJFK_00048 | -
hexokinase (D-glucose:ATP) | ATP(4-) + D-glucopyranose → ADP(3-) + D-glucopyranose 6-phosphate(2-) + hydron | cytosol | 2.7.1.1, 2.7.1.2 | JKJIHJFK_01442 | -
pyruvate kinase | ADP(3-) + hydron + phosphonatoenolpyruvate → ATP(4-) + pyruvate | cytosol | 2.7.1.40 | JKJIHJFK_02139 or JKJIHJFK_02323 | -
glucose-1-phosphate adenylyltransferase | ATP(4-) + D-glucopyranose 1-phosphate(2-) + hydron → ADP alpha-D-glucoside(2-) + diphosphate(3-) | cytosol | 2.7.7.27 | JKJIHJFK_00407 | -
phosphoenolpyruvate synthase | ATP(4-) + H2O + pyruvate → adenosine 5'-monophosphate(2-) + 2 hydron + phosphonatoenolpyruvate + phosphate | cytosol | 2.7.9.2 | JKJIHJFK_02296 | -
glyceraldehyde-3-phosphate dehydrogenase | glyceraldehyde 3-phosphate(2-) + NAD(1-) + phosphate ⇌ 3-phosphonato-D-glyceroyl phosphate(4-) + hydron + NADH(2-) | cytosol | 1.2.1.12, 1.2.1.59 | JKJIHJFK_02216 or JKJIHJFK_02691 | -
phosphoglycerate kinase | 3-phosphonato-D-glycerate(3-) + ATP(4-) ⇌ 3-phosphonato-D-glyceroyl phosphate(4-) + ADP(3-) | cytosol | 2.7.2.3 | JKJIHJFK_00886 | -
enolase | 2-phosphonato-D-glycerate(3-) ⇌ H2O + phosphonatoenolpyruvate | cytosol | 4.2.1.11 | JKJIHJFK_01052 | -
phosphofructokinase | ATP(4-) + beta-D-fructofuranose 6-phosphate(2-) → ADP(3-) + beta-D-fructofuranose 1,6-bisphosphate(4-) + hydron | cytosol | 2.7.1.11 | JKJIHJFK_05246 or JKJIHJFK_02276 | -
fructose-bisphosphatase | beta-D-fructofuranose 1,6-bisphosphate(4-) + H2O → beta-D-fructofuranose 6-phosphate(2-) + phosphate | cytosol | 3.1.3.11 | JKJIHJFK_04911 or JKJIHJFK_05237 or JKJIHJFK_00877 or JKJIHJFK_00048 | -
glucose-6-phosphate isomerase | D-glucopyranose 6-phosphate(2-) ⇌ beta-D-fructofuranose 6-phosphate(2-) | cytosol | 5.3.1.9 | JKJIHJFK_05122 | -
fructose 6-phosphate aldolase | beta-D-fructofuranose 6-phosphate(2-) ⇌ dihydroxyacetone + glyceraldehyde 3-phosphate(2-) | cytosol | 4.1.2 | JKJIHJFK_03853 or JKJIHJFK_05210 | -
fructose-bisphosphate aldolase | beta-D-fructofuranose 1,6-bisphosphate(4-) ⇌ glycerone phosphate(2-) + glyceraldehyde 3-phosphate(2-) | cytosol | 4.1.2.13 | JKJIHJFK_00887 or JKJIHJFK_01813 | -
triose-phosphate isomerase | glycerone phosphate(2-) ⇌ glyceraldehyde 3-phosphate(2-) | cytosol | 5.3.1.1 | JKJIHJFK_05243 | -
pyruvate dehydrogenase | coenzyme A(4-) + NAD(1-) + pyruvate → acetyl-CoA(4-) + CO2 + NADH(2-) | cytosol | 1.2.1, 1.2.1.51, 1.2.4.1 | JKJIHJFK_04646 and JKJIHJFK_04645 and JKJIHJFK_04647 | -
glucose-6-phosphate phosphatase | D-glucopyranose 6-phosphate(2-) + H2O → D-glucopyranose + phosphate | cytosol | 3.1.3.58, 3.1.3.9 | JKJIHJFK_03857 or JKJIHJFK_05341 or JKJIHJFK_01534 | -
Glucose-1-phosphatase | D-glucopyranose 1-phosphate(2-) + H2O → D-glucopyranose + phosphate | periplasm | 3.1.3.10 | JKJIHJFK_03606 or JKJIHJFK_04334 | -
phosphoglycerate mutase | 2-phosphonato-D-glycerate(3-) ⇌ 3-phosphonato-D-glycerate(3-) | cytosol | 5.4.2.1, 5.4.2.11, 5.4.2.12 | JKJIHJFK_03970 or JKJIHJFK_00184 | -